Citric acid cycle in Vibrio parahaemolyticus RIMD 2210633
Subsystem of AGORA 1.03 Vibrio parahaemolyticus RIMD 2210633, a genome-scale metabolic model of Vibrio parahaemolyticus RIMD 2210633. It holds 24 reactions and 30 genes.

1. succinate dehyrdogenase
   FADH2 + Ubiquinone-8 <-> FAD + Ubiquinol-8  (cytosol)
   Genes: ((g.421.peg.1882 or g.421.peg.4560) and (g.421.peg.1075 or g.421.peg.4090)) or g.421.peg.4283 or g.421.peg.4211

2. 3-Carboxy-1-hydroxypropyl-ThPP:lipoamide
   3-Carboxy-1-hydroxypropyl-ThPP + lipoamide <-> S-Succinyldihydrolipoamide + Thiamine diphosphate  (cytosol)
   Genes: g.421.peg.4164

3. 2-oxoglutarate dehydrogenase
   2-Oxoglutarate + H+ + Thiamine diphosphate -> 3-Carboxy-1-hydroxypropyl-ThPP + CO2  (cytosol)
   Genes: g.421.peg.4164

4. Aconitase, EC 4.2.1.3
   Citrate <-> Isocitrate  (cytosol)
   Genes: 223926.1.peg.2495

5. aconitase (half-reaction B, Isocitrate hydro-lyase), EC 4.2.1.3
   cis-Aconitate + H2O <-> Isocitrate  (cytosol)
   Genes: g.421.peg.1371 or (g.421.peg.1371 and unknown gene)

6. Isocitrate Dehydrogenase (NADP)
   Isocitrate + NADP+ -> 2-Oxoglutarate + CO2 + NADPH  (cytosol)
   Genes: 223926.1.peg.1011

7. Isocitrate lyase, EC 4.1.3.1
   Isocitrate -> glyoxylate + Succinate  (cytosol)
   Genes: 223926.1.peg.583 or 223926.1.peg.584

8. succinate dehydrogenase, EC 1.3.5.1
   FAD + Succinate <-> FADH2 + Fumarate  (cytosol)
   Genes: g.421.peg.4283 or g.421.peg.4211 or ((g.421.peg.4090 or g.421.peg.1075) and unknown gene and (g.421.peg.1882 or g.421.peg.4560)) or g.421.peg.1112 or g.421.peg.1222

9. fumarate reductase
   Fumarate + Menaquinol 8 -> Menaquinone 8 + Succinate  (cytosol)
   Genes: (223926.1.peg.2842 and 223926.1.peg.2843) or (223926.1.peg.843 and 223926.1.peg.844 and 223926.1.peg.845 and 223926.1.peg.846)

10. succinate dehydrogenase (irreversible) (menaquinone8)
   Menaquinone 8 + Succinate -> Fumarate + Menaquinol 8  (cytosol)
   Genes: (223926.1.peg.2842 and 223926.1.peg.2843) or (223926.1.peg.843 and 223926.1.peg.844 and 223926.1.peg.845 and 223926.1.peg.846)

11. fumarate reductase, EC 1.3.99.1
   2-Demethylmenaquinol 8 + Fumarate -> 2-Demethylmenaquinone 8 + Succinate  (cytosol)
   Genes: (223926.1.peg.2842 and 223926.1.peg.2843) or (223926.1.peg.843 and 223926.1.peg.844 and 223926.1.peg.845 and 223926.1.peg.846)

12. succinate dehydrogenase (irreversible)
   Ubiquinone-8 + Succinate -> Fumarate + Ubiquinol-8  (cytosol)
   Genes: (223926.1.peg.2842 and 223926.1.peg.2843) or (223926.1.peg.843 and 223926.1.peg.844 and 223926.1.peg.845 and 223926.1.peg.846)

13. fumarate reductase
   Fumarate + Ubiquinol-8 -> Ubiquinone-8 + Succinate  (cytosol)

14. succinyl-CoA synthetase (ADP-forming), EC 6.2.1.5
   ATP + CoA + Succinate <-> ADP + phosphate + Succinyl-CoA  (cytosol)
   Genes: 223926.1.peg.849 or 223926.1.peg.850

15. succinyl-CoA:enzyme N6-(dihydrolipoyl)lysine S-succinyltransferase, irreversible
   dihydrolipoamide + Succinyl-CoA -> S-Succinyldihydrolipoamide + CoA  (cytosol)
   Genes: g.421.peg.4237

16. Fumarase, EC 4.2.1.2
   Fumarate + H2O <-> (S)-malate(2-)  (cytosol)
   Genes: 223926.1.peg.1873 or 223926.1.peg.2873

17. Malate Dehydrogenase, EC 1.1.1.299, 1.1.1.37
   (S)-malate(2-) + NAD+ <-> H+ + NADH + Oxaloacetate  (cytosol)
   Genes: 223926.1.peg.325

18. citrate synthase, EC 2.3.3.1, 2.3.3.16, 2.3.3.3
   Acetyl-CoA + H2O + Oxaloacetate -> Citrate + CoA + H+  (cytosol)

19. aconitase (half-reaction A, Citrate hydro-lyase), EC 4.2.1.3
   Citrate <-> cis-Aconitate + H2O  (cytosol)
   Genes: g.421.peg.1371 or (g.421.peg.1371 and unknown gene)

20. Citrate Lyase, EC 4.1.3.6
   Citrate -> acetate + Oxaloacetate  (cytosol)

21. ITP oxaloacetate carboxy lyase adding ITP phosphoenolpyruvate forming, irreversible
   ITP(3-) + Oxaloacetate -> CO2 + IDP(3-) + Phosphoenolpyruvate  (cytosol)
   Genes: g.421.peg.606

22. Oxaloacetate synthase, reversible
   Citrate + CoA + H+ <-> Acetyl-CoA + H2O + Oxaloacetate  (cytosol)
   Genes: 223926.1.peg.842

23. phosphoenolpyruvate carboxykinase, EC 4.1.1.49
   ATP + Oxaloacetate -> ADP + CO2 + Phosphoenolpyruvate  (cytosol)
   Genes: 223926.1.peg.129

24. malic enzyme (NAD), EC 1.1.1.38, 1.1.1.39
   (S)-malate(2-) + NAD+ -> CO2 + NADH + pyruvate  (cytosol)
   Genes: g.421.peg.200

Genes: g.421.peg.4164, 223926.1.peg.2495, g.421.peg.1371, 223926.1.peg.2842, 223926.1.peg.2843, 223926.1.peg.843, 223926.1.peg.844, 223926.1.peg.845, 223926.1.peg.846, 223926.1.peg.1873, 223926.1.peg.2873, 223926.1.peg.1011, 223926.1.peg.583, 223926.1.peg.584, 223926.1.peg.325, g.421.peg.200, g.421.peg.606, 223926.1.peg.842, 223926.1.peg.129, g.421.peg.4283, g.421.peg.4211, g.421.peg.4090, g.421.peg.1075, g.421.peg.1882, g.421.peg.4560, g.421.peg.1112, g.421.peg.1222, 223926.1.peg.849, 223926.1.peg.850, g.421.peg.4237